A KEGG organism pathway
Organism: Lytechinus variegatus (green sea urchin) (Eukaryotes > Animals > other Deuterostomes > Echinoderms) (part 4 of 11)
Derived from the reference map by orthology, which does not show that the pathway is active here.

[Reaction sequence 48]
4. L-Proline <=> (S)-1-Pyrroline-5-carboxylate. L-Proline + Quinone <=> (S)-1-Pyrroline-5-carboxylate + Hydroquinone (R01253, EC 1.5.5.2). Catalysed by proline dehydrogenase: 121408729.

[Reaction sequence 49]
1. C22970 <=> C22971. C22970 + H2O <=> C22971 + Hexadecanoic acid (R13398, EC 3.-.-.-). Catalysed by GPI inositol-deacylase: pgap1 (121422690).
2. C22971 <=> C22963. C22971 + H2O <=> C22963 + Ethanolamine phosphate (R13399, EC 3.1.-.-). Catalysed by ethanolamine phosphate phosphodiesterase: 121407725, 121409402.
3. C22963 <=> C22964. C22963 + H2O <=> C22964 + Unsaturated fatty acid (R13394, EC 3.1.1.-). Catalysed by post-GPI attachment to proteins factor 3: pgap3 (121426315).
4. C22964 <=> C22965. C22964 + Stearoyl-CoA <=> C22965 + CoA (R13396, EC 2.3.1.-). Catalysed by post-GPI attachment to proteins factor 2: 121411542, 121421589, 121425010.

[Reaction sequence 50]
1. 3-Phospho-D-glycerate <=> 3-Phosphonooxypyruvate. 3-Phospho-D-glycerate + NAD+ <=> 3-Phosphonooxypyruvate + NADH + H+ (R01513, EC 1.1.1.95). Catalysed by D-3-phosphoglycerate dehydrogenase / 2-oxoglutarate reductase: phgdh (121426212).
2. 3-Phosphonooxypyruvate <=> O-Phospho-L-serine. O-Phospho-L-serine + 2-Oxoglutarate <=> 3-Phosphonooxypyruvate + L-Glutamate (R04173, EC 2.6.1.52). Catalysed by phosphoserine aminotransferase: psat1 (121411241).
3. O-Phospho-L-serine <=> L-Serine. O-Phospho-L-serine + H2O <=> L-Serine + Orthophosphate (R00582, EC 3.1.3.3). Catalysed by phosphoserine phosphatase: 121409258.

[Reaction sequence 51]
1. L-Glutamate <=> 4-Aminobutanoate. L-Glutamate <=> 4-Aminobutanoate + CO2 (R00261, EC 4.1.1.15). Catalysed by glutamate decarboxylase: 121410783.
2. 4-Aminobutanoate <=> Succinate semialdehyde. 4-Aminobutanoate + 2-Oxoglutarate <=> Succinate semialdehyde + L-Glutamate (R01648, EC 2.6.1.19). Catalysed by 4-aminobutyrate aminotransferase / (S)-3-amino-2-methylpropionate transaminase: abat (121422652).
3. Succinate semialdehyde <=> Succinate. Succinate semialdehyde + NAD+ + H2O <=> Succinate + NADH + H+ (R00713, EC 1.2.1.24). Catalysed by succinate-semialdehyde dehydrogenase: 121410954, 121410958.

[Reaction sequence 52]
1. Dimethylallyl diphosphate + Isopentenyl diphosphate <=> Geranyl diphosphate. Dimethylallyl diphosphate + Isopentenyl diphosphate <=> Diphosphate + Geranyl diphosphate (R01658, EC 2.5.1.1). Catalysed by farnesyl diphosphate synthase: 121416881, 121416955; geranylgeranyl diphosphate synthase, type III: ggps1 (121431748).
2. Geranyl diphosphate + Isopentenyl diphosphate <=> trans,trans-Farnesyl diphosphate. Geranyl diphosphate + Isopentenyl diphosphate <=> Diphosphate + trans,trans-Farnesyl diphosphate (R02003, EC 2.5.1.10). Catalysed by farnesyl diphosphate synthase: 121416881, 121416955; geranylgeranyl diphosphate synthase, type III: ggps1.
3. trans,trans-Farnesyl diphosphate + Isopentenyl diphosphate <=> Geranylgeranyl diphosphate. trans,trans-Farnesyl diphosphate + Isopentenyl diphosphate <=> Diphosphate + Geranylgeranyl diphosphate (R02061, EC 2.5.1.29). Catalysed by geranylgeranyl diphosphate synthase, type III: ggps1.

[Reaction sequence 53]
1. 1D-myo-Inositol 1,3,4-trisphosphate <=> 1D-myo-Inositol 1,3,4,6-tetrakisphosphate. ATP + 1D-myo-Inositol 1,3,4-trisphosphate <=> ADP + 1D-myo-Inositol 1,3,4,6-tetrakisphosphate (R03429, EC 2.7.1.159). Catalysed by inositol-1,3,4-trisphosphate 5/6-kinase / inositol-tetrakisphosphate 1-kinase: itpk1 (121419288).
2. 1D-myo-Inositol 1,3,4,6-tetrakisphosphate <=> 1D-myo-Inositol 1,3,4,5,6-pentakisphosphate. ATP + 1D-myo-Inositol 1,3,4,6-tetrakisphosphate <=> ADP + 1D-myo-Inositol 1,3,4,5,6-pentakisphosphate (R03478, EC 2.7.1.140). Catalysed by inositol-polyphosphate multikinase: ipmk (121432089).
3. 1D-myo-Inositol 1,3,4,5,6-pentakisphosphate <=> Phytic acid. Phytic acid + ADP <=> 1D-myo-Inositol 1,3,4,5,6-pentakisphosphate + ATP (R05202, EC 2.7.1.158). Catalysed by inositol-pentakisphosphate 2-kinase: 121410407.

[Reaction sequence 54]
1. (Gal)2 (GlcA)1 (Xyl)1 (Ser)1 <=> (Gal)2 (GalNAc)1 (GlcA)1 (Xyl)1 (Ser)1. UDP-N-acetyl-D-galactosamine + G00157 <=> UDP + G00158 (R05929, EC 2.4.1.174). Catalysed by chondroitin sulfate N-acetylgalactosaminyltransferase 1/2: 121432254.
2. (Gal)2 (GalNAc)1 (GlcA)1 (Xyl)1 (Ser)1 <=> (Gal)2 (GalNAc)1 (GlcA)2 (Xyl)1 (Ser)1. UDP-D-glucuronate + G00158 <=> UDP + G00159 (R05931, EC 2.4.1.226). Catalysed by chondroitin polymerizing factor: 121426217; chondroitin sulfate synthase: 121415171.
3. (Gal)2 (GalNAc)1 (GlcA)2 (Xyl)1 (Ser)1 <=> (Gal)2 (GalNAc)2 (GlcA)2 (Xyl)1 (Ser)1. UDP-N-acetyl-D-galactosamine + G00159 <=> UDP + G00160 (R05932, EC 2.4.1.175). Catalysed by chondroitin polymerizing factor: 121426217; chondroitin sulfate synthase: 121415171.

[Reaction sequence 55]
1. (Gal)2 (GlcA)1 (Xyl)1 (Ser)1 <=> (Gal)2 (GlcA)1 (GlcNAc)1 (Xyl)1 (Ser)1. UDP-N-acetyl-D-glucosamine + G00157 <=> UDP + G00162 (R05930, EC 2.4.1.223). Catalysed by alpha-1,4-N-acetylglucosaminyltransferase EXTL3: 121425463.
2. (Gal)2 (GlcA)1 (GlcNAc)1 (Xyl)1 (Ser)1 <=> (Gal)2 (GlcA)2 (GlcNAc)1 (Xyl)1 (Ser)1. UDP-D-glucuronate + G00162 <=> UDP + G00163 (R05935, EC 2.4.1.225). Catalysed by glucuronyl/N-acetylglucosaminyl transferase EXT1: 121418196, 121419556; glucuronyl/N-acetylglucosaminyl transferase EXT2: 121405783.
3. (Gal)2 (GlcA)2 (GlcNAc)1 (Xyl)1 (Ser)1 <=> (Gal)2 (GlcA)2 (GlcNAc)2 (Xyl)1 (Ser)1. UDP-N-acetyl-D-glucosamine + G00163 <=> UDP + G00164 (R05936, EC 2.4.1.224). Catalysed by alpha-1,4-N-acetylglucosaminyltransferase EXTL3: 121425463.

[Reaction sequence 56]
1. L-Arginine <=> Guanidinoacetate. L-Arginine + Glycine <=> L-Ornithine + Guanidinoacetate (R00565, EC 2.1.4.1). Catalysed by glycine amidinotransferase: gatm (121418473).
2. Guanidinoacetate <=> Creatine. S-Adenosyl-L-methionine + Guanidinoacetate <=> S-Adenosyl-L-homocysteine + Creatine (R01883, EC 2.1.1.2). Catalysed by guanidinoacetate N-methyltransferase: 121410971.
3. Creatine <=> Phosphocreatine. ATP + Creatine <=> ADP + Phosphocreatine (R01881, EC 2.7.3.2). Catalysed by creatine kinase: 121410372, 121412243, 121418469, 121418747.
4. Phosphocreatine <=> Creatinine. Phosphocreatine <=> Creatinine + Orthophosphate (R07420). Non-enzymatic.

[Reaction sequence 57]
1. L-Glutamate <=> L-Glutamyl 5-phosphate. ATP + L-Glutamate <=> ADP + L-Glutamyl 5-phosphate (R00239, EC 2.7.2.11). Catalysed by delta-1-pyrroline-5-carboxylate synthetase: 121424734.
2. L-Glutamyl 5-phosphate <=> L-Glutamate 5-semialdehyde. L-Glutamate 5-semialdehyde + Orthophosphate + NADP+ <=> L-Glutamyl 5-phosphate + NADPH + H+ (R03313, EC 1.2.1.41). Catalysed by delta-1-pyrroline-5-carboxylate synthetase: 121424734.
3. L-Glutamate 5-semialdehyde <=> (S)-1-Pyrroline-5-carboxylate. L-Glutamate 5-semialdehyde <=> (S)-1-Pyrroline-5-carboxylate + H2O (R03314). Non-enzymatic.
4. (S)-1-Pyrroline-5-carboxylate <=> L-Proline. Reaction R01251 (121416726, 121422765, 121429015), as in step 3 of reaction sequence 48.

[Reaction sequence 58]
1. Triacylglycerol <=> 1,2-Diacyl-sn-glycerol. Triacylglycerol + H2O <=> 1,2-Diacyl-sn-glycerol + Fatty acid (R02250, EC 3.1.1.3). Catalysed by pancreatic triacylglycerol lipase: 121414886, 121424578, 121425030, 121425212, 121425308, 121425396, 121425433, 121425506, 121425673, 121425686, 121428307, 121429381, 121429912, 121430756, 121431077; pancreatic lipase-related protein 1: 121425643; pancreatic lipase-related protein 2: 121425496.
2. 1,2-Diacyl-sn-glycerol <=> 1-Acylglycerol. 1,2-Diacyl-sn-glycerol + H2O <=> 1-Acylglycerol + Fatty acid (R02687, EC 3.1.1.3). Catalysed by pancreatic triacylglycerol lipase: 121414886, 121424578, 121425030, 121425212, 121425308, 121425396, 121425433, 121425506, 121425673, 121425686, 121428307, 121429381, 121429912, 121430756, 121431077; pancreatic lipase-related protein 1: 121425643; pancreatic lipase-related protein 2: 121425496.
3. 1-Acylglycerol <=> Glycerol. 1-Acylglycerol + H2O <=> Glycerol + Fatty acid (R01351, EC 3.1.1.23). Catalysed by acylglycerol lipase: mgll (121410580); abhydrolase domain-containing protein 16A: 121428825.

[Reaction sequence 59]
1. Propanoyl-CoA <=> (S)-Methylmalonyl-CoA. ATP + Propanoyl-CoA + HCO3- <=> ADP + Orthophosphate + (S)-Methylmalonyl-CoA (R01859, EC 6.4.1.3). Catalysed by propionyl-CoA carboxylase alpha subunit: 121429549, 121429633; propionyl-CoA carboxylase beta subunit: pccb (121429911).
2. (S)-Methylmalonyl-CoA <=> (R)-Methylmalonyl-CoA. (R)-Methylmalonyl-CoA <=> (S)-Methylmalonyl-CoA (R02765, EC 5.1.99.1). Catalysed by methylmalonyl-CoA/ethylmalonyl-CoA epimerase: mcee (121416208).
3. (R)-Methylmalonyl-CoA <=> Succinyl-CoA (R00833, EC 5.4.99.2). Catalysed by methylmalonyl-CoA mutase: mmut (121426159).

[Reaction sequence 60]
1. alpha-D-Glucose <=> alpha-D-Glucose 6-phosphate. Reaction R01786 (121424935, 121425403), as in step 1 of reaction sequence 8.
2. alpha-D-Glucose 6-phosphate <=> D-Glucose 1-phosphate. D-Glucose 1-phosphate <=> alpha-D-Glucose 6-phosphate (R00959, EC 5.4.2.2). Catalysed by phosphoglucomutase: 121424234; phosphoglucomutase / phosphopentomutase: 121407447.
3. D-Glucose 1-phosphate <=> UDP-glucose. UTP + D-Glucose 1-phosphate <=> Diphosphate + UDP-glucose (R00289, EC 2.7.7.9). Catalysed by UTP--glucose-1-phosphate uridylyltransferase: ugp2 (121419248).

[Reaction sequence 61]
1. Choline <=> Betaine aldehyde. Choline + Acceptor <=> Betaine aldehyde + Reduced acceptor (R01025, EC 1.1.99.1). Catalysed by choline dehydrogenase: 121406930, 121427877, 121427895, 121430522, 121430910, 121430912, 121430963, 121431090.
2. Betaine aldehyde <=> Betaine. Betaine aldehyde + NAD+ + H2O <=> Betaine + NADH + 2 H+ (R02565, EC 1.2.1.8). Catalysed by aldehyde dehydrogenase family 7 member A1: 121416086, 121416193. Alternatively: Betaine aldehyde + NADP+ + H2O <=> Betaine + NADPH + 2 H+ (R02566, EC 1.2.1.8). Catalysed by aldehyde dehydrogenase family 7 member A1: 121416086, 121416193.

[Reaction sequence 62]
1. Choline <=> Choline phosphate. ATP + Choline <=> ADP + Choline phosphate (R01021, EC 2.7.1.32). Catalysed by choline/ethanolamine kinase: 121421861.
2. Choline phosphate <=> CDP-choline. CTP + Choline phosphate <=> Diphosphate + CDP-choline (R01890, EC 2.7.7.15). Catalysed by choline-phosphate cytidylyltransferase: 121429485.
3. CDP-choline <=> Phosphatidylcholine. CDP-choline + 1,2-Diacyl-sn-glycerol <=> CMP + Phosphatidylcholine (R01321, EC 2.7.8.2). Catalysed by choline/ethanolamine phosphotransferase: 121421621.

[Reaction sequence 63]
1. Phosphatidylethanolamine <=> Phosphatidyl-N-methylethanolamine. S-Adenosyl-L-methionine + Phosphatidylethanolamine <=> S-Adenosyl-L-homocysteine + Phosphatidyl-N-methylethanolamine (R02056, EC 2.1.1.17). Catalysed by phosphatidylethanolamine/phosphatidyl-N-methylethanolamine N-methyltransferase: 121410249.
2. Phosphatidyl-N-methylethanolamine <=> Phosphatidyl-N-dimethylethanolamine. S-Adenosyl-L-methionine + Phosphatidyl-N-methylethanolamine <=> S-Adenosyl-L-homocysteine + Phosphatidyl-N-dimethylethanolamine (R03424, EC 2.1.1.71). Catalysed by phosphatidylethanolamine/phosphatidyl-N-methylethanolamine N-methyltransferase: 121410249.
3. Phosphatidyl-N-dimethylethanolamine <=> Phosphatidylcholine. S-Adenosyl-L-methionine + Phosphatidyl-N-dimethylethanolamine <=> S-Adenosyl-L-homocysteine + Phosphatidylcholine (R01320, EC 2.1.1.71). Catalysed by phosphatidylethanolamine/phosphatidyl-N-methylethanolamine N-methyltransferase: 121410249.

[Reaction sequence 64]
1. Ethanolamine <=> Ethanolamine phosphate. ATP + Ethanolamine <=> ADP + Ethanolamine phosphate (R01468, EC 2.7.1.82). Catalysed by ethanolamine kinase: 121421275; choline/ethanolamine kinase: 121421861.
2. Ethanolamine phosphate <=> CDP-ethanolamine. CTP + Ethanolamine phosphate <=> Diphosphate + CDP-ethanolamine (R02038, EC 2.7.7.14). Catalysed by ethanolamine-phosphate cytidylyltransferase: pcyt2 (121422908).
3. CDP-ethanolamine <=> Phosphatidylethanolamine. CDP-ethanolamine + 1,2-Diacyl-sn-glycerol <=> CMP + Phosphatidylethanolamine (R02057, EC 2.7.8.1). Catalysed by ethanolaminephosphotransferase: 121430858, 121432166; choline/ethanolamine phosphotransferase: 121421621.

[Reaction sequence 65 (genes listed for only part of it)]
1. D-Glucose 1-phosphate <=> UDP-glucose. Reaction R00289 (ugp2), as in step 3 of reaction sequence 60.
2. UDP-glucose <=> Amylose. UDP-glucose + Amylose <=> UDP + Amylose (R00292, EC 2.4.1.11). Catalysed by glycogen synthase: 121421099; glycogenin: 121429618.
3. From the substrate of step 1: D-Glucose 1-phosphate <=> ADP-glucose. Reaction R00948. No gene is listed for this step.
4. ADP-glucose <=> Amylose. Reaction R02421. No gene is listed for this step.
5. Amylose <=> Starch (R02110, EC 2.4.1.18). Catalysed by 1,4-alpha-glucan branching enzyme: 121417537, 121417552.

[Reaction sequence 66]
1. Betaine <=> N,N-Dimethylglycine. Betaine + L-Homocysteine <=> N,N-Dimethylglycine + L-Methionine (R02821, EC 2.1.1.5). Catalysed by betaine-homocysteine S-methyltransferase: 121412565, 121412567, 121412605, 121412606, 121412617, 121412893, 121412894, 121412895, 121412908, 121412910, 121413428, 121413459, 121413680, 121416265, 121416295, 121418373, 121418374, 121426596.
2. N,N-Dimethylglycine <=> Sarcosine. N,N-Dimethylglycine + Tetrahydrofolate + Electron-transferring flavoprotein <=> Sarcosine + 5,10-Methylenetetrahydrofolate + Reduced electron-transferring flavoprotein (R01565, EC 1.5.8.4). Catalysed by dimethylglycine dehydrogenase: 121416264, 121416294.
3. Sarcosine <=> Glycine. Sarcosine + Tetrahydrofolate + Electron-transferring flavoprotein <=> Glycine + 5,10-Methylenetetrahydrofolate + Reduced electron-transferring flavoprotein (R00611, EC 1.5.8.3). Catalysed by sarcosine dehydrogenase: 121428677.

[Reaction sequence 67]
1. D-Mannose <=> D-Mannose 6-phosphate. ATP + D-Mannose <=> ADP + D-Mannose 6-phosphate (R01326, EC 2.7.1.1). Catalysed by hexokinase: 121424935, 121425403.
2. D-Mannose 6-phosphate <=> D-Mannose 1-phosphate (R01818, EC 5.4.2.8). Catalysed by phosphomannomutase: 121422382, 121422808.
3. D-Mannose 1-phosphate <=> GDP-mannose. GTP + D-Mannose 1-phosphate <=> Diphosphate + GDP-mannose (R00885, EC 2.7.7.13). Catalysed by mannose-1-phosphate guanylyltransferase: gmppb (121411810), gmppa (121423370).

[Reaction sequence 68 (genes listed for only part of it)]
1. Putrescine <=> N-Acetylputrescine. Reaction R01156. No gene is listed for this step.
2. N-Acetylputrescine <=> N4-Acetylaminobutanal. N-Acetylputrescine + H2O + Oxygen <=> N4-Acetylaminobutanal + Ammonia + Hydrogen peroxide (R04025, EC 1.4.3.4). Catalysed by monoamine oxidase: 121407000, 121407002, 121407003, 121408328, 121422464, 121422775, 121428513, 121428606.
3. N4-Acetylaminobutanal <=> 4-Acetamidobutanoate. N4-Acetylaminobutanal + NAD+ + H2O <=> 4-Acetamidobutanoate + NADH + H+ (R05050, EC 1.2.1.3). Catalysed by aldehyde dehydrogenase (NAD+): aldh16a1 (121405906), 121417280, 121417406, 121417408, 121417673, 121423422, 121423431; aldehyde dehydrogenase family 9 member A1: 121429090, 121429151; aldehyde dehydrogenase family 7 member A1: 121416086, 121416193.
4. 4-Acetamidobutanoate <=> 4-Aminobutanoate. Reaction R01987. No gene is listed for this step.

[Reaction sequence 69]
1. N-Acylsphingosine <=> Glucosylceramide. UDP-glucose + N-Acylsphingosine <=> UDP + Glucosylceramide (R01497, EC 2.4.1.80). Catalysed by ceramide glucosyltransferase: 121423681.
2. Glucosylceramide <=> Lactosylceramide. Glucosylceramide + UDP-alpha-D-galactose <=> Lactosylceramide + UDP (R03354, EC 2.4.1.274). Catalysed by beta-1,4-galactosyltransferase 6: 121415050, 121421980, 121422878, 121427365, 121427903, 121430078, 121430209, 121430395; beta-1,4-galactosyltransferase 5: 121405752, 121417352, 121417355, 121420243, 121422094, 121422095, 121425480, 121425560, 121426312.

[Reaction sequence 70]
1. L-Glutamate <=> gamma-L-Glutamyl-L-cysteine. ATP + L-Glutamate + L-Cysteine <=> ADP + Orthophosphate + gamma-L-Glutamyl-L-cysteine (R00894, EC 6.3.2.2). Catalysed by glutamate---cysteine ligase catalytic subunit: gclc (121417909); glutamate---cysteine ligase regulatory subunit: gclm (121428644).
2. gamma-L-Glutamyl-L-cysteine <=> Glutathione. ATP + gamma-L-Glutamyl-L-cysteine + Glycine <=> ADP + Orthophosphate + Glutathione (R00497, EC 6.3.2.3). Catalysed by glutathione synthase: 121407271, 121407272, 121407274, 121407333, 121407334, 121407337.

[Reaction sequence 71]
1. Sphingosine <=> Sphingosine 1-phosphate. Sphingosine + ATP <=> Sphingosine 1-phosphate + ADP (R01926, EC 2.7.1.91). Catalysed by sphingosine kinase: 121422852.
2. Sphingosine 1-phosphate <=> Ethanolamine phosphate. Sphingosine 1-phosphate <=> Ethanolamine phosphate + Hexadecenal (R06516, EC 4.1.2.27). Catalysed by sphinganine-1-phosphate aldolase: 121431646, sgpl1 (121431808).

[Reaction sequence 72]
1. Lactosylceramide <=> Lc3Cer. UDP-N-acetyl-D-glucosamine + Lactosylceramide <=> UDP + Lc3Cer (R05971, EC 2.4.1.206). Catalysed by beta-1,3-N-acetylglucosaminyltransferase 5: 121405869, 121409478, 121421542, 121421592, 121421900, 121422060, 121426831, 121427253, 121427883, 121428060, 121431063.
2. Lc3Cer <=> Lc4Cer. UDP-D-galactose + Lc3Cer <=> UDP + Lc4Cer (R06006, EC 2.4.1.86). Catalysed by beta-1,3-galactosyltransferase 5: 121406091, 121406099, 121412066, 121418149, 121423941, 121425972, 121425986, 121426676, 121426778, 121426782; beta-1,3-galactosyltransferase 1: 121407270, 121407332, 121407457, 121408411, 121410532, b3galt1 (121411416), 121411574, 121414755, 121414884, 121415218, 121416868, 121417604, 121421932, 121426157, 121426483, 121426501, 121427409, 121427814, 121427948; beta-1,3-galactosyltransferase 2: 121409339, 121409653, 121415052, 121416965, 121417681, 121423940, 121428126, 121428197.

[Reaction sequence 73]
1. Starch <=> D-Glucose 1-phosphate. Starch + Orthophosphate <=> Amylose + D-Glucose 1-phosphate (R02111, EC 2.4.1.1). Catalysed by glycogen phosphorylase: 121418589; glycogen debranching enzyme: agl (121423566).
2. D-Glucose 1-phosphate <=> D-Glucose 6-phosphate (R08639, EC 5.4.2.2). Catalysed by phosphoglucomutase: 121424234.

[Reaction sequence 74]
1. GDP-mannose <=> GDP-4-dehydro-6-deoxy-D-mannose. GDP-mannose <=> GDP-4-dehydro-6-deoxy-D-mannose + H2O (R00888, EC 4.2.1.47). Catalysed by GDPmannose 4,6-dehydratase: gmds (121407515).
2. GDP-4-dehydro-6-deoxy-D-mannose <=> GDP-L-fucose. GDP-L-fucose + NADP+ <=> GDP-4-dehydro-6-deoxy-D-mannose + NADPH + H+ (R05692, EC 1.1.1.271). Catalysed by GDP-L-fucose synthase: tsta3 (121405666).

[Reaction sequence 75]
1. L-Fucose <=> L-Fucose 1-phosphate. ATP + L-Fucose <=> ADP + L-Fucose 1-phosphate (R03161, EC 2.7.1.52). Catalysed by fucokinase: fcsk (121408044).
2. L-Fucose 1-phosphate <=> GDP-L-fucose. GTP + L-Fucose 1-phosphate <=> Diphosphate + GDP-L-fucose (R01951, EC 2.7.7.30). Catalysed by fucose-1-phosphate guanylyltransferase: 121431946.

[Reaction sequence 76 (genes listed for only part of it)]
1. CO2 + D-Ribulose 1,5-bisphosphate <=> 3-Phospho-D-glycerate. Reaction R00024. No gene is listed for this step.
2. 3-Phospho-D-glycerate <=> 3-Phospho-D-glyceroyl phosphate. Reaction R01512 (121413556), as in step 7 of reaction sequence 8.
3. 3-Phospho-D-glyceroyl phosphate <=> D-Glyceraldehyde 3-phosphate. Reaction R01061 (121425236, 121425436, 121427466), as in step 6 of reaction sequence 8.
4. D-Glyceraldehyde 3-phosphate <=> Glycerone phosphate. Reaction R01015 (121427447), as in step 5 of reaction sequence 8.
5. D-Glyceraldehyde 3-phosphate + Glycerone phosphate <=> D-Fructose 1,6-bisphosphate. Reaction R01068 (121408757), as in step 4 of reaction sequence 8.
6. D-Fructose 1,6-bisphosphate <=> D-Fructose 6-phosphate. D-Fructose 1,6-bisphosphate + H2O <=> D-Fructose 6-phosphate + Orthophosphate (R00762, EC 3.1.3.11). Catalysed by fructose-1,6-bisphosphatase I: 121415073, 121415180.
7. D-Fructose 6-phosphate + D-Glyceraldehyde 3-phosphate <=> D-Erythrose 4-phosphate + D-Xylulose 5-phosphate. Reaction R01067 (121411316), as in step 8 of reaction sequence 7.
8. D-Erythrose 4-phosphate + Glycerone phosphate <=> Sedoheptulose 1,7-bisphosphate. Sedoheptulose 1,7-bisphosphate <=> Glycerone phosphate + D-Erythrose 4-phosphate (R01829, EC 4.1.2.13). Catalysed by fructose-bisphosphate aldolase, class I: 121408757.
9. From the product of step 7: D-Erythrose 4-phosphate + D-Fructose 6-phosphate <=> Sedoheptulose 7-phosphate + D-Glyceraldehyde 3-phosphate. Reaction R08575 (taldo1), as in step 7 of reaction sequence 7.
10. From the product of step 8: Sedoheptulose 1,7-bisphosphate <=> Sedoheptulose 7-phosphate. Reaction R01845. No gene is listed for this step.
11. Sedoheptulose 7-phosphate + D-Glyceraldehyde 3-phosphate <=> D-Ribose 5-phosphate + D-Xylulose 5-phosphate. Reaction R01641 (121411316), as in step 6 of reaction sequence 7.
12. D-Ribose 5-phosphate <=> D-Ribulose 5-phosphate. Reaction R01056 (rpia), as in step 5 of reaction sequence 7.
13. From the product of step 11: D-Xylulose 5-phosphate <=> D-Ribulose 5-phosphate. Reaction R01529 (121411663), as in step 4 of reaction sequence 7.
14. D-Ribulose 5-phosphate <=> D-Ribulose 1,5-bisphosphate. Reaction R01523. No gene is listed for this step.

[Reaction sequence 77 (genes listed for only part of it)]
1. L-Methionine <=> S-Adenosyl-L-methionine. Reaction R00177 (121407775, 121408780, 121419148, 121432020), as in step 1 of reaction sequence 36.
2. S-Adenosyl-L-methionine <=> S-Adenosylmethioninamine. S-Adenosyl-L-methionine + H+ <=> S-Adenosylmethioninamine + CO2 (R00178, EC 4.1.1.50). Catalysed by S-adenosylmethionine decarboxylase: 121413716, 121414160.
3. S-Adenosylmethioninamine <=> 5'-Methylthioadenosine. S-Adenosylmethioninamine + Putrescine <=> 5'-Methylthioadenosine + Spermidine (R01920, EC 2.5.1.16). Catalysed by spermidine synthase: srm (121427410).
4. 5'-Methylthioadenosine <=> 5-Methylthio-D-ribose. Reaction R01401. No gene is listed for this step.
5. 5-Methylthio-D-ribose <=> S-Methyl-5-thio-D-ribose 1-phosphate. ATP + 5-Methylthio-D-ribose <=> ADP + S-Methyl-5-thio-D-ribose 1-phosphate (R04143, EC 2.7.1.100). Catalysed by 5-methylthioribose kinase: 121432080.
Alternative to steps 4-5: 5'-Methylthioadenosine <=> S-Methyl-5-thio-D-ribose 1-phosphate. 5'-Methylthioadenosine + Orthophosphate <=> Adenine + S-Methyl-5-thio-D-ribose 1-phosphate (R01402, EC 2.4.2.28). Catalysed by 5'-methylthioadenosine phosphorylase: mtap (121423630).
6. S-Methyl-5-thio-D-ribose 1-phosphate <=> S-Methyl-5-thio-D-ribulose 1-phosphate (R04420, EC 5.3.1.23). Catalysed by methylthioribose-1-phosphate isomerase: 121416591, 121417379.
7. S-Methyl-5-thio-D-ribulose 1-phosphate <=> 2,3-Diketo-5-methylthiopentyl-1-phosphate. Reaction R07392. No gene is listed for this step.
8. 2,3-Diketo-5-methylthiopentyl-1-phosphate <=> 2-Hydroxy-3-keto-5-methylthiopentenyl-1-phosphate. Reaction R07393. No gene is listed for this step.
9. 2-Hydroxy-3-keto-5-methylthiopentenyl-1-phosphate <=> 1,2-Dihydroxy-5-(methylthio)pent-1-en-3-one. Reaction R07394. No gene is listed for this step.
Alternative to steps 8-9: 2,3-Diketo-5-methylthiopentyl-1-phosphate <=> 1,2-Dihydroxy-5-(methylthio)pent-1-en-3-one. 2,3-Diketo-5-methylthiopentyl-1-phosphate + H2O <=> 1,2-Dihydroxy-5-(methylthio)pent-1-en-3-one + Orthophosphate (R07395, EC 3.1.3.77). Catalysed by enolase-phosphatase E1: enoph1 (121418337).
10. 1,2-Dihydroxy-5-(methylthio)pent-1-en-3-one <=> 4-Methylthio-2-oxobutanoic acid. 1,2-Dihydroxy-5-(methylthio)pent-1-en-3-one + Oxygen <=> 4-Methylthio-2-oxobutanoic acid + Formate (R07364, EC 1.13.11.54). Catalysed by 1,2-dihydroxy-3-keto-5-methylthiopentene dioxygenase: adi1 (121416084).
11. 4-Methylthio-2-oxobutanoic acid <=> L-Methionine. 4-Methylthio-2-oxobutanoic acid + L-Glutamate <=> L-Methionine + 2-Oxoglutarate (R07396, EC 2.6.1.5). Catalysed by tyrosine aminotransferase: tat.

[Reaction sequence 78]
1. 1-Phosphatidyl-D-myo-inositol <=> (GlcNAc)1 (Ino-P)1. UDP-N-acetyl-D-glucosamine + 1-Phosphatidyl-D-myo-inositol <=> UDP + G00143 (R05916, EC 2.4.1.198). Catalysed by phosphatidylinositol N-acetylglucosaminyltransferase subunit A: 121423083; phosphatidylinositol N-acetylglucosaminyltransferase subunit H: 121419071; phosphatidylinositol N-acetylglucosaminyltransferase subunit C: 121428913; phosphatidylinositol N-acetylglucosaminyltransferase subunit Q: 121422733; phosphatidylinositol N-acetylglucosaminyltransferase subunit P: 121428086, 121428111.
2. (GlcNAc)1 (Ino-P)1 <=> (GlcN)1 (Ino-P)1. G00143 + H2O <=> G00144 + Acetate (R05917, EC 3.5.1.89). Catalysed by N-acetylglucosaminylphosphatidylinositol deacetylase: pigl (121409127).
3. (GlcN)1 (Ino-P)1 <=> (GlcN)1 (Ino(acyl)-P)1. G00144 + Palmitoyl-CoA <=> G00145 + CoA (R05918, EC 2.3.-.-). Catalysed by glucosaminylphosphatidylinositol acyltransferase: 121424078, 121424419.
4. (GlcN)1 (Ino(acyl)-P)1 <=> (GlcN)1 (Ino(acyl)-P)1 (Man)1. Dolichyl phosphate D-mannose + G00145 <=> Dolichyl phosphate + G00146 (R05919, EC 2.4.1.-). Catalysed by GPI mannosyltransferase 1 subunit M: pigm (121407448); GPI mannosyltransferase 1 subunit X: 121423052.
5. (GlcN)1 (Ino(acyl)-P)1 (Man)1 <=> (GlcN)1 (Ino(acyl)-P)1 (Man)2. G00146 + Dolichyl phosphate D-mannose <=> G13128 + Dolichyl phosphate (R12350, EC 2.4.1.-). Catalysed by GPI mannosyltransferase 2: pigv (121416509).
6. (GlcN)1 (Ino(acyl)-P)1 (Man)2 <=> (GlcN)1 (Ino(acyl)-P)1 (Man)2 (EtN)1 (P)1. G13128 + Phosphatidylethanolamine <=> G00148 + 1,2-Diacyl-sn-glycerol (R12351, EC 2.7.-.-). Catalysed by GPI ethanolamine phosphate transferase 1: pign (121408056).
7. (GlcN)1 (Ino(acyl)-P)1 (Man)2 (EtN)1 (P)1 <=> (GlcN)1 (Ino(acyl)-P)1 (Man)3 (EtN)1 (P)1. Dolichyl phosphate D-mannose + G00148 <=> Dolichyl phosphate + G00149 (R05922, EC 2.4.1.-). Catalysed by GPI mannosyltransferase 3: pigb (121415328).
8. (GlcN)1 (Ino(acyl)-P)1 (Man)3 (EtN)1 (P)1 <=> (GlcN)1 (Ino(acyl)-P)1 (Man)3 (EtN)2 (P)2. Phosphatidylethanolamine + G00149 <=> 1,2-Diacyl-sn-glycerol + G13044 (R08107, EC 2.7.-.-). Catalysed by GPI ethanolamine phosphate transferase 2/3 subunit F: 121418946; GPI ethanolamine phosphate transferase 3 subunit O: 121407603, 121407804.
9. (GlcN)1 (Ino(acyl)-P)1 (Man)3 (EtN)2 (P)2 <=> (GlcN)1 (Ino(acyl)-P)1 (Man)3 (EtN)3 (P)3. Phosphatidylethanolamine + G13044 <=> 1,2-Diacyl-sn-glycerol + G13152 (R12702, EC 2.7.-.-). Catalysed by GPI ethanolamine phosphate transferase 2/3 subunit F: 121418946; ethanolamine phosphate transferase 2 subunit G: 121423753.

[Reaction sequence 79 (genes listed for only part of it)]
1. D-Ribulose 1,5-bisphosphate <=> 2-Phosphoglycolate + 3-Phospho-D-glycerate. Reaction R03140. No gene is listed for this step.
2. 2-Phosphoglycolate <=> Glycolate. 2-Phosphoglycolate + H2O <=> Glycolate + Orthophosphate (R01334, EC 3.1.3.18). Catalysed by phosphoglycolate phosphatase: 121421933, 121421959.
3. Glycolate + Oxygen <=> Glyoxylate + Hydrogen peroxide (R00475, EC 1.1.3.15). Catalysed by (S)-2-hydroxy-acid oxidase: 121407420, 121407708, 121407709, 121407911, 121407912, 121407933, 121407970, 121408574, 121408853, 121408854, 121409710, 121409751, 121417965, hao1 (121418463), 121423310, 121426629, 121426753, 121429889.
4. Hydrogen peroxide => Oxygen. 2 Hydrogen peroxide <=> Oxygen + 2 H2O (R00009, EC 1.11.1.6). Catalysed by catalase: 121405724.
5. From the product of step 3: Glyoxylate + L-Glutamate <=> 2-Oxoglutarate + Glycine. Glycine + 2-Oxoglutarate <=> Glyoxylate + L-Glutamate (R00372, EC 2.6.1.44). Catalysed by alanine-glyoxylate transaminase / (R)-3-amino-2-methylpropionate-pyruvate transaminase: agxt2 (121407395); alanine-glyoxylate transaminase / serine-glyoxylate transaminase / serine-pyruvate transaminase: agxt (121427820).
Alternative to step 5: Glyoxylate <=> Glycine. L-Alanine + Glyoxylate <=> Pyruvate + Glycine (R00369, EC 2.6.1.44). Catalysed by alanine-glyoxylate transaminase / (R)-3-amino-2-methylpropionate-pyruvate transaminase: agxt2; alanine-glyoxylate transaminase / serine-glyoxylate transaminase / serine-pyruvate transaminase: agxt.
6. Glycine <=> L-Serine. Reaction R00945 (shmt2, 121422525), as in step 1 of reaction sequence 28.
7. L-Serine + Glyoxylate <=> Hydroxypyruvate + Glycine (R00588, EC 2.6.1.45). Catalysed by alanine-glyoxylate transaminase / serine-glyoxylate transaminase / serine-pyruvate transaminase: agxt.
8. Hydroxypyruvate <=> D-Glycerate. D-Glycerate + NAD+ <=> Hydroxypyruvate + NADH + H+ (R01388, EC 1.1.1.81). Catalysed by glyoxylate/hydroxypyruvate reductase: 121431643, 121431644. Alternatively: D-Glycerate + NADP+ <=> Hydroxypyruvate + NADPH + H+ (R01392, EC 1.1.1.79, 1.1.1.81). Catalysed by glyoxylate/hydroxypyruvate reductase: 121431643, 121431644.
9. D-Glycerate <=> 3-Phospho-D-glycerate. Reaction R01514. No gene is listed for this step.
10. From the product of step 7: Glycine <=> Ammonia. Reaction R01221 (gldc, dld, amt, gcsh), as in step 4 of reaction sequence 41.

[Reaction sequence 80 (genes listed for only part of it)]
1. Dolichyl phosphate D-mannose + [Protein]-L-serine <=> (Man)1 (Ser/Thr)1. Dolichyl phosphate D-mannose + [Protein]-L-serine <=> Dolichyl phosphate + G13027 (R07620, EC 2.4.1.109). Catalysed by dolichyl-phosphate-mannose-protein mannosyltransferase: pomt2 (121419054), 121428625.
2. (Man)1 (Ser/Thr)1 <=> (GlcNAc)1 (Man)1 (Ser/Thr)1. UDP-N-acetyl-D-glucosamine + G13027 <=> UDP + G13087 (R11407, EC 2.4.1.312). Catalysed by protein O-mannose beta-1,4-N-acetylglucosaminyltransferase: 121407127, 121407206.
3. (GlcNAc)1 (Man)1 (Ser/Thr)1 <=> O-mannose core M3. G13087 + UDP-N-acetyl-D-galactosamine <=> O-mannose core M3 + UDP (R12292, EC 2.4.1.313). Catalysed by beta-1,3-N-acetylgalactosaminyltransferase 2: b3galnt2 (121419285).
4. O-mannose core M3 <=> Phospho-core M3. Reaction R12293. No gene is listed for this step.
5. New starting compound: CTP + D-Ribitol 5-phosphate <=> CDP-ribitol. CTP + D-Ribitol 5-phosphate <=> Diphosphate + CDP-ribitol (R02921, EC 2.7.7.40). Catalysed by D-ribitol-5-phosphate cytidylyltransferase: crppa (121410364).
6. CDP-ribitol + Phospho-core M3 <=> (GalNAc)1 (GlcNAc)1 (Man)1 (Rib-ol)1 (P)2 (Ser/Thr)1. Phospho-core M3 + CDP-ribitol <=> G13093 + CMP (R12294, EC 2.7.8.-). Catalysed by fukutin: 121424530.
7. (GalNAc)1 (GlcNAc)1 (Man)1 (Rib-ol)1 (P)2 (Ser/Thr)1 <=> (GalNAc)1 (GlcNAc)1 (Man)1 (Rib-ol)2 (P)3 (Ser/Thr)1. Reaction R12295. No gene is listed for this step.
8. (GalNAc)1 (GlcNAc)1 (Man)1 (Rib-ol)2 (P)3 (Ser/Thr)1 <=> (GalNAc)1 (GlcNAc)1 (Man)1 (Rib-ol)2 (Xyl)1 (P)3 (Ser/Thr)1. UDP-D-xylose + G13094 <=> UDP + G13095 (R12244, EC 2.4.2.61). Catalysed by alpha-dystroglycan beta1,4-xylosyltransferase: rxylt1 (121410492).
9. (GalNAc)1 (GlcNAc)1 (Man)1 (Rib-ol)2 (Xyl)1 (P)3 (Ser/Thr)1 <=> (GalNAc)1 (GlcA)1 (GlcNAc)1 (Man)1 (Rib-ol)2 (Xyl)1 (P)3 (Ser/Thr)1. G13095 + UDP-D-glucuronate <=> G13096 + UDP (R12296, EC 2.4.1.-). Catalysed by beta-1,4-glucuronyltransferase 1: b4gat1 (121419244).
10. (GalNAc)1 (GlcA)1 (GlcNAc)1 (Man)1 (Rib-ol)2 (Xyl)1 (P)3 (Ser/Thr)1 <=> (GalNAc)1 (GlcA)1 (GlcNAc)1 (Man)1 (Rib-ol)2 (Xyl)2 (P)3 (Ser/Thr)1. G13096 + UDP-D-xylose <=> G13097 + UDP (R12297, EC 2.4.2.-). Catalysed by glycosyltransferase-like protein LARGE: 121421297.
11. (GalNAc)1 (GlcA)1 (GlcNAc)1 (Man)1 (Rib-ol)2 (Xyl)2 (P)3 (Ser/Thr)1 <=> (GalNAc)1 (GlcA)2 (GlcNAc)1 (Man)1 (Rib-ol)2 (Xyl)2 (P)3 (Ser/Thr)1. G13097 + UDP-D-glucuronate <=> G13098 + UDP (R12298, EC 2.4.1.-). Catalysed by glycosyltransferase-like protein LARGE: 121421297.

[Reaction sequence 81 (genes listed for only part of it)]
1. GTP <=> Formamidopyrimidine nucleoside triphosphate. Reaction R00428 (121427559), as in step 1 of reaction sequence 22.
2. Formamidopyrimidine nucleoside triphosphate <=> 2,5-Diaminopyrimidine nucleoside triphosphate. Reaction R05046 (121427559), as in step 2 of reaction sequence 22.
3. 2,5-Diaminopyrimidine nucleoside triphosphate <=> 2,5-Diamino-6-(5'-triphosphoryl-3',4'-trihydroxy-2'-oxopentyl)-amino-4-oxopyrimidine. Reaction R05048 (121427559), as in step 3 of reaction sequence 22.
4. 2,5-Diamino-6-(5'-triphosphoryl-3',4'-trihydroxy-2'-oxopentyl)-amino-4-oxopyrimidine <=> 7,8-Dihydroneopterin 3'-triphosphate. Reaction R04639 (121427559), as in step 4 of reaction sequence 22.
5. 7,8-Dihydroneopterin 3'-triphosphate <=> Dihydroneopterin phosphate. Reaction R04638. No gene is listed for this step.
6. Dihydroneopterin phosphate <=> 7,8-Dihydroneopterin. Reaction R04621. No gene is listed for this step.
Alternative to steps 5-6: 7,8-Dihydroneopterin 3'-triphosphate <=> 7,8-Dihydroneopterin. 7,8-Dihydroneopterin 3'-triphosphate + 3 H2O <=> 7,8-Dihydroneopterin + 3 Orthophosphate (R04620, EC 3.1.3.1). Catalysed by alkaline phosphatase: 121409364, 121427481, 121427581, 121427878, 121427937, 121428033, 121428046.
7. 7,8-Dihydroneopterin <=> 6-(Hydroxymethyl)-7,8-dihydropterin. Reaction R03504. No gene is listed for this step.
8. 6-(Hydroxymethyl)-7,8-dihydropterin <=> 6-Hydroxymethyl-7,8-dihydropterin diphosphate. Reaction R03503. No gene is listed for this step.
9. From the product of step 7: 6-(Hydroxymethyl)-7,8-dihydropterin <=> Dihydropteroate. Reaction R03066. No gene is listed for this step.
10. From the product of step 8: 6-Hydroxymethyl-7,8-dihydropterin diphosphate <=> Dihydropteroate. Reaction R03067. No gene is listed for this step.

Name of this pathway: Metabolic pathways - Lytechinus variegatus (green sea urchin)
KEGG pathway lvg01100
